# Cardiolipin Biosynthesis CL(a-13:0/i-20:0/a-15:0/i-22:0)[rac] (SMP0526724)

Organism: Mus musculus
Category: Metabolite Pathway / Metabolic

## Description
Cardiolipin (CL) is an important component of the inner mitochondrial membrane where it constitutes about 20% of the total lipid composition. It is essential for the optimal function of numerous enzymes that are involved in mitochondrial energy metabolism (Wikipedia). Cardiolipin biosynthesis occurs mainly in the mitochondria, but there also exists an alternative synthesis route for CDP-diacylglycerol that takes place in the endoplasmic reticulum. This second route may supplement this pathway. All membrane-localized enzymes are coloured dark green in the image. First, dihydroxyacetone phosphate (or glycerone phosphate) from glycolysis is used by the cytosolic enzyme glycerol-3-phosphate dehydrogenase [NAD(+)] to synthesize sn-glycerol 3-phosphate. Second, the mitochondrial outer membrane enzyme glycerol-3-phosphate acyltransferase esterifies an acyl-group to the sn-1 position of sn-glycerol 3-phosphate to form 1-acyl-sn-glycerol 3-phosphate (lysophosphatidic acid or LPA). Third, the enzyme 1-acyl-sn-glycerol-3-phosphate acyltransferase converts LPA into phosphatidic acid (PA or 1,2-diacyl-sn-glycerol 3-phosphate) by esterifying an acyl-group to the sn-2 position of the glycerol backbone. PA is then transferred to the inner mitochondrial membrane to continue cardiolipin synthesis. Fourth, magnesium-dependent phosphatidate cytidylyltransferase catalyzes the conversion of PA into CDP-diacylglycerol. Fifth, CDP-diacylglycerol--glycerol-3-phosphate 3-phosphatidyltransferase synthesizes phosphatidylglycerophosphate (PGP). Sixth, phosphatidylglycerophosphatase and protein-tyrosine phosphatase dephosphorylates PGP to form phosphatidylglycerol (PG). Last, cardiolipin synthase catalyzes the synthesis of cardiolipin by transferring a phosphatidyl group from a second CDP-diacylglycerol to PG. It requires a divalent metal cation cofactor.

## Reactions among these elements
1. Dihydroxyacetone phosphate + NADH => Glycerol 3-phosphate + NAD; enzyme: Glycerol-3-phosphate dehydrogenase [NAD(+)], cytoplasmic (Gpd1)
2. Anteisotridecanoyl-CoA + Glycerol 3-phosphate => Coenzyme A + LysoPA(a-13:0/0:0); enzyme: Glycerol-3-phosphate acyltransferase
3. LysoPA(a-13:0/0:0) + Isoeicosanoyl-CoA => PA(a-13:0/i-20:0) + Coenzyme A; enzyme: 1-Acyl-sn-glycerol-3-phosphate acyltransferase epsilon
4. Cytidine triphosphate + PA(a-13:0/i-20:0) => Pyrophosphate + CDP-DG(a-13:0/i-20:0); enzyme: Phosphatidate cytidylyltransferase 2
5. CDP-DG(a-13:0/i-20:0) + Glycerol 3-phosphate => PGP(a-13:0/i-20:0) + Cytidine monophosphate; enzyme: CDP-diacylglycerol--glycerol-3-phosphate 3-phosphatidyltransferase, mitochondrial

## Proteins
Glycerol-3-phosphate dehydrogenase [NAD(+)], cytoplasmic (Gpd1, P13707); Glycerol-3-phosphate dehydrogenase [NAD(+)], cytoplasmic (Gpd1, Q5DTS5); 1-Acyl-sn-glycerol-3-phosphate acyltransferase epsilon (Agpat5, Q9D1E8); 1-acyl-sn-glycerol-3-phosphate acyltransferase epsilon (Agpat5, Q8CGN6); Phosphatidate cytidylyltransferase 2 (Cds2, Q99L43); Phosphatidate cytidylyltransferase 2 (Cds2, Q6NSU1); CDP-diacylglycerol--glycerol-3-phosphate 3-phosphatidyltransferase, mitochondrial (Pgs1, Q8BHF7); CDP-diacylglycerol--glycerol-3-phosphate 3-phosphatidyltransferase, mitochondrial (Pgs1, Q8R4R7); Phosphatidylglycerophosphatase and protein-tyrosine phosphatase 1 (Ptpmt1, Q66GT5); Phosphatidylglycerophosphatase and protein-tyrosine phosphatase 1 (Ptpmt1, Q9D622); Glycerol-3-phosphate acyltransferase; Cardiolipin synthase

## Genes in the diagram
Gpam, Crls1

## Metabolites
Anteisotridecanoyl-CoA; CDP-DG(a-13:0/i-20:0); CDP-DG(a-15:0/i-22:0); Coenzyme A; Cytidine monophosphate; Cytidine triphosphate; Dihydroxyacetone phosphate; Glycerol 3-phosphate; Hydrogen Ion; Isoeicosanoyl-CoA; LysoPA(a-13:0/0:0); NAD; NADH; PA(a-13:0/i-20:0); PG(16:0/16:0); PGP(a-13:0/i-20:0); Phosphate; Pyrophosphate; Water

## References
PMID 3027100, PMID 3755721, PMID 3015943, PMID 1721057, PMID 16682971, PMID 16141072